One subsystem of SRR9206423.asm1 (Gibbons-Lab/2021_microbiome_course_data), a genome-scale metabolic model of an organism or community that the file does not name: 5 reactions and 3 genes.
The model file names no subsystems; reactions are grouped by the subsystem or pathway that their identifiers have in BiGG, VMH, KEGG or MetaCyc, so a group may be only a fragment of its pathway.

- 5-amino-1-(5-phospho-D-ribosyl)imidazole + 2 H+ => 4-Amino-5-hydroxymethyl-2-methylpyrimidine + Glycolaldehyde + Phosphate in the cytosol. 4 amino 5 hydroxymethyl 2 methylpyrimidine synthetase, encoded by k141_81_160. MetaNetX MNXR95632.
- H2O + Thiamin monophosphate => Phosphate + Thiamin in the cytosol. Thiamin phosphatase (EC 3.1.3.2), no gene assigned. MetaNetX MNXR138861.
- ATP + Thiamin => AMP + H+ + Thiamine diphosphate in the cytosol. Thiamine diphosphokinase (EC 2.7.6.2), encoded by k141_14_12. MetaNetX MNXR138867.
- H2O + Thiamin => 4-Amino-5-hydroxymethyl-2-methylpyrimidine + 4-Methyl-5-(2-hydroxyethyl)-thiazole + H+ in the cytosol. Thiaminase (EC 3.5.99.2), no gene assigned. MetaNetX MNXR138876.
- L-Cysteine + 1-deoxy-D-xylulose + Oxidized ferredoxin + L-Tyrosine => 4-Hydroxy-benzyl alcohol + 4-Methyl-5-(2-hydroxyethyl)-thiazole + CO2 + Reduced ferredoxin + H2O + 2 H+ + Ammonium + Pyruvate in the cytosol. Thiazole synthesis from xylulose, encoded by k141_81_159. MetaNetX MNXR104863.

Genes: k141_81_160, k141_81_159, k141_14_12

Subsystem: Thiamine metabolism